Generated by homology with MetaCyc database (JunGeng/Microbiota-D3): pyruvate fermentation to butanol II (engineered)
Organism: Megasphaera elsdenii
4 reactions and 6 genes.

1. butanol dehydrogenase;butyraldehyde reductase (RXN-161)
   butan-1-ol + NAD+ <-> butan-1-al + NADH + H+  (system)
   Genes: WP_054336948.1

2. acetyl-CoA C-acetyltransferase;acetoacetyl-CoA thiolase;acetyl-CoA acetyltransferase;acetoacetyl-CoA beta-ketothiolase (ACETYL-COA-ACETYLTRANSFER-RXN), EC 2.3.1.9
   2 acetyl-CoA <-> acetoacetyl-CoA + CoA  (system)
   Genes: WP_014015981.1 or WP_014015982.1

3. (S)-3-hydroxybutyryl-CoA dehydrogenase;hydroxybutyryl-coA dehydrogenase;(S)-3-hydroxybutanoyl-CoA dehydrogeanse (RXN-11662), EC 1.1.1.35
   NAD+ + (S)-3-hydroxybutanoyl-CoA <-> acetoacetyl-CoA + NADH + H+  (system)
   Genes: WP_022497708.1

4. crotonyl-CoA hydratase;(S)-3-hydroxybutanoyl-CoA hydratase;crotonase;(S)-3-hydroxybutanoyl-CoA hydro-lyase (crotonoyl-CoA-forming);3-hydroxybutyryl-CoA dehydratase (RXN-11667), EC 4.2.1.150
   (S)-3-hydroxybutanoyl-CoA <-> crotonyl-CoA + H2O  (system)
   Genes: WP_014015429.1 or WP_022497707.1